One subsystem of AGORA2 Campylobacter jejuni subsp jejuni P854, a genome-scale metabolic model of Campylobacter jejuni subsp jejuni P854, version 2.01: 4 reactions and 4 genes.

reaction | equation | compartment | EC | gene rule | PMID
[Protein]-L-serine epimerase | Protein serine ⇌ [Protein]-D-serine | cytosol | - | IB90_RS08460 or WP_044261751.1 | -
ATP:protein-L-histidine N(pi)-phosphotransferase | ATP + Protein histidine → ADP + H+ + Protein N-pros-phosphohistidine | cytosol | - | IB90_RS05090 or WP_044261183.1 | -
Protein-N(pai)-phosphohistidine:sugar N(pai)-phosphotransferase | D-Mannose + Protein N-pros-phosphohistidine ⇌ D-Mannose 6-phosphate + Protein histidine | cytosol | - | - | -
Protein-N(pai)-phosphohistidine:sugar N(pai)-phosphotransferase | D-Fructose + Protein N-pros-phosphohistidine ⇌ D-Fructose 1-phosphate + Protein histidine | cytosol | - | - | -

Subsystem: Histone phosphorylation